One subsystem of P3_C8 (Mvgnu/glyclact), a genome-scale metabolic model of an organism or community that the file does not name: 5 reactions and 17 genes.
The model file names no subsystems; reactions are grouped by the subsystem or pathway that their identifiers have in BiGG, VMH, KEGG or MetaCyc, so a group may be only a fragment of its pathway.

1. FMN reductase  NADPH dependent
   FMN C17H19N4O9P + H+ + NADPH => Flavin mononucleotide reduced C17H21N4O9P + NADP+  (cytosol)
   Genes: BCBOFKEN_01115

2. Heme O synthase, EC 2.5.1.-
   Farnesyl diphosphate + H2O + Protoheme => Heme O C49H56FeN4O5 + Diphosphate  (cytosol)
   Genes: BCBOFKEN_00437

3. Menaquinol oxidase  71 protons
   2 H+ [cytosol] + Menaquinol 7 [cytosol] + 0.5 O2 [cytosol] => H2O [cytosol] + 2 H+ [extracellular space] + Menaquinone 7 [cytosol]
   Genes: BCBOFKEN_00400 or (BCBOFKEN_00871 and BCBOFKEN_00872) or (BCBOFKEN_00873 and BCBOFKEN_00874) or (BCBOFKEN_02672 and BCBOFKEN_02673)

4. NADH dehydrogenase  Menaquinone 7  no proton
   H+ + Menaquinone 7 + NADH => Menaquinol 7 + NAD+  (cytosol)
   Genes: BCBOFKEN_01842 or BCBOFKEN_02399 or BCBOFKEN_02413 or BCBOFKEN_02540

5. Menauinol oxidase  72 protons
   4 H+ [cytosol] + Menaquinol 7 [cytosol] + 0.5 O2 [cytosol] => H2O [cytosol] + 4 H+ [extracellular space] + Menaquinone 7 [cytosol]
   Genes: BCBOFKEN_03320 and BCBOFKEN_03321 and BCBOFKEN_03322 and BCBOFKEN_03323

Subsystem: Membrane bioenergetics